Pathway: Metabolic pathways - Rhizobium sp. SRDI969 (part 2 of 4)
KEGG pathway rhis01100
Organism: Rhizobium sp. SRDI969 (Prokaryotes > Bacteria > Alphaproteobacteria > Rhizobium)
The steps and any description are KEGG's general ones. This genome's genes are matched to them by orthology.
Only part of this genome's gene assignments is listed here.

KDO2-lipid A biosynthesis, Raetz pathway, LpxL-LpxM type (module M00060, partly present)
10) Lauroyl-KDO2-lipid IV(A) <=> KDO2-lipid A. Reaction R05075.

Heme biosynthesis, plants and bacteria, glutamate => heme (module M00121, partly present)
1) L-Glutamate <=> L-Glutamyl-tRNA(Glu). tRNA(Glu) + L-Glutamate + ATP <=> L-Glutamyl-tRNA(Glu) + Diphosphate + AMP (R05578, EC 6.1.1.17). Catalysed by glutamyl-tRNA synthetase: gltX (N2A41_18850).
2) L-Glutamyl-tRNA(Glu) <=> (S)-4-Amino-5-oxopentanoate. Reaction R04109.
3) (S)-4-Amino-5-oxopentanoate <=> 5-Aminolevulinate. Reaction R02272.
4) 5-Aminolevulinate <=> Porphobilinogen. 2 5-Aminolevulinate <=> Porphobilinogen + 2 H2O (R00036, EC 4.2.1.24). Catalysed by porphobilinogen synthase: hemB (N2A41_06910).
5) Porphobilinogen <=> Hydroxymethylbilane. 4 Porphobilinogen + H2O <=> Hydroxymethylbilane + 4 Ammonia (R00084, EC 2.5.1.61). Catalysed by hydroxymethylbilane synthase: hemC (N2A41_21060).
6) Hydroxymethylbilane <=> Uroporphyrinogen III. Reaction R03165.
7) Uroporphyrinogen III <=> Coproporphyrinogen III. Uroporphyrinogen III <=> Coproporphyrinogen III + 4 CO2 (R03197, EC 4.1.1.37). Catalysed by uroporphyrinogen decarboxylase: hemE (N2A41_22225).
8) Coproporphyrinogen III <=> Protoporphyrinogen IX. Coproporphyrinogen III + Oxygen <=> Protoporphyrinogen IX + 2 CO2 + 2 H2O (R03220, EC 1.3.3.3). Catalysed by coproporphyrinogen III oxidase: hemF (N2A41_15225).
9) Protoporphyrinogen IX <=> Protoporphyrin. Reaction R03222 or R09489 or R12605.
10) Protoporphyrin <=> Heme. Reaction R00310.

C5 isoprenoid biosynthesis, non-mevalonate pathway (module M00096, partly present)
1) D-Glyceraldehyde 3-phosphate + Pyruvate <=> 1-Deoxy-D-xylulose 5-phosphate. Reaction R05636.
2) 1-Deoxy-D-xylulose 5-phosphate <=> 2-C-Methyl-D-erythritol 4-phosphate. 2-C-Methyl-D-erythritol 4-phosphate + NADP+ <=> 1-Deoxy-D-xylulose 5-phosphate + NADPH + H+ (R05688, EC 1.1.1.267). Catalysed by 1-deoxy-D-xylulose-5-phosphate reductoisomerase: dxr (N2A41_20660).
3) 2-C-Methyl-D-erythritol 4-phosphate <=> 4-(Cytidine 5'-diphospho)-2-C-methyl-D-erythritol. 2-C-Methyl-D-erythritol 4-phosphate + CTP <=> 4-(Cytidine 5'-diphospho)-2-C-methyl-D-erythritol + Diphosphate (R05633, EC 2.7.7.60). Catalysed by 2-C-methyl-D-erythritol 4-phosphate cytidylyltransferase / 2-C-methyl-D-erythritol 2,4-cyclodiphosphate synthase: N2A41_09275.
4) 4-(Cytidine 5'-diphospho)-2-C-methyl-D-erythritol <=> 2-Phospho-4-(cytidine 5'-diphospho)-2-C-methyl-D-erythritol. Reaction R05634.
5) 2-Phospho-4-(cytidine 5'-diphospho)-2-C-methyl-D-erythritol <=> 2-C-Methyl-D-erythritol 2,4-cyclodiphosphate. 2-Phospho-4-(cytidine 5'-diphospho)-2-C-methyl-D-erythritol <=> 2-C-Methyl-D-erythritol 2,4-cyclodiphosphate + CMP (R05637, EC 4.6.1.12). Catalysed by 2-C-methyl-D-erythritol 4-phosphate cytidylyltransferase / 2-C-methyl-D-erythritol 2,4-cyclodiphosphate synthase: N2A41_09275.
6) 2-C-Methyl-D-erythritol 2,4-cyclodiphosphate <=> 1-Hydroxy-2-methyl-2-butenyl 4-diphosphate. 2-C-Methyl-D-erythritol 2,4-cyclodiphosphate + 2 Reduced ferredoxin <=> 1-Hydroxy-2-methyl-2-butenyl 4-diphosphate + H2O + 2 Oxidized ferredoxin (R08689, EC 1.17.7.1). Catalysed by (E)-4-hydroxy-3-methylbut-2-enyl-diphosphate synthase: ispG (N2A41_21730). Alternatively: 1-Hydroxy-2-methyl-2-butenyl 4-diphosphate + H2O + Oxidized flavodoxin <=> 2-C-Methyl-D-erythritol 2,4-cyclodiphosphate + Reduced flavodoxin (R10859, EC 1.17.7.3). Catalysed by (E)-4-hydroxy-3-methylbut-2-enyl-diphosphate synthase: ispG.
7) 1-Hydroxy-2-methyl-2-butenyl 4-diphosphate <=> Isopentenyl diphosphate. Reaction R05884.
8) Isopentenyl diphosphate <=> Dimethylallyl diphosphate. Reaction R01123.

Denitrification, nitrate => nitrogen (module M00529, partly present)
1) Nitrate <=> Nitrite. Reaction R00798 (napA), as in step 1 of module M00531.
- Alternative to step 1: Nitrate <=> Nitrite. 2 Ferrocytochrome + Nitrate <=> 2 Ferricytochrome + Nitrite + H2O (R03071, EC 1.9.6.1). Catalysed by nitrate reductase (cytochrome): napA.
2) Nitrite <=> Nitric oxide. Nitric oxide + H2O + Ferricytochrome c <=> Nitrite + Ferrocytochrome c + H+ (R00783, EC 1.7.2.1). Catalysed by nitrite reductase (NO-forming): nirK (N2A41_29400). Alternatively: Nitric oxide + H2O + Oxidized azurin <=> Nitrite + Reduced azurin + H+ (R00785, EC 1.7.2.1). Catalysed by nitrite reductase (NO-forming): nirK.
3) Nitric oxide <=> Nitrous oxide. Reaction R00294.
4) Nitrous oxide <=> Nitrogen. Nitrogen + 2 Ferricytochrome c + H2O <=> Nitrous oxide + 2 Ferrocytochrome c + 2 H+ (R02804, EC 1.7.2.4). Catalysed by nitrous-oxide reductase: nosZ (N2A41_29270).

Siroheme biosynthesis, glutamyl-tRNA => siroheme (module M00846, partly present)
1) L-Glutamyl-tRNA(Glu) <=> (S)-4-Amino-5-oxopentanoate. Reaction R04109.
2) (S)-4-Amino-5-oxopentanoate <=> 5-Aminolevulinate. Reaction R02272.
3) 5-Aminolevulinate <=> Porphobilinogen. Reaction R00036 (hemB), as in step 4 of module M00121.
4) Porphobilinogen <=> Hydroxymethylbilane. Reaction R00084 (hemC), as in step 5 of module M00121.
5) Hydroxymethylbilane <=> Uroporphyrinogen III. Reaction R03165.
6) Uroporphyrinogen III <=> Precorrin 2. Reaction R03194 (cysG, cobA), as in step 1 of module M00925.
7) Precorrin 2 <=> Sirohydrochlorin. Precorrin 2 + NAD+ <=> Sirohydrochlorin + NADH + H+ (R03947, EC 1.3.1.76). Catalysed by uroporphyrin-III C-methyltransferase / precorrin-2 dehydrogenase / sirohydrochlorin ferrochelatase: cysG.
8) Sirohydrochlorin <=> Siroheme. Siroheme + 2 H+ <=> Fe2+ + Sirohydrochlorin (R02864, EC 4.99.1.4). Catalysed by uroporphyrin-III C-methyltransferase / precorrin-2 dehydrogenase / sirohydrochlorin ferrochelatase: cysG.

Guanine ribonucleotide biosynthesis, IMP => GDP,GTP (module M00050, partly present)
1) IMP <=> Xanthosine 5'-phosphate. Reaction R01130.
2) Xanthosine 5'-phosphate <=> GMP. ATP + Xanthosine 5'-phosphate + Ammonia <=> AMP + Diphosphate + GMP (R01230, EC 6.3.5.2). Catalysed by GMP synthase (glutamine-hydrolysing): guaA (N2A41_23815). Alternatively: ATP + Xanthosine 5'-phosphate + L-Glutamine + H2O <=> AMP + Diphosphate + GMP + L-Glutamate (R01231, EC 6.3.5.2). Catalysed by GMP synthase (glutamine-hydrolysing): guaA.
3) GMP <=> GDP. ATP + GMP <=> ADP + GDP (R00332, EC 2.7.4.8). Catalysed by guanylate kinase: gmk (N2A41_06630).
4) GDP <=> GTP. ATP + GDP <=> ADP + GTP (R00330, EC 2.7.4.6). Catalysed by nucleoside-diphosphate kinase: ndk.

Deoxyribonucleotide biosynthesis, ADP/GDP/CDP/UDP => dATP/dGTP/dCTP/dUTP (module M00053, partly present)
1) ADP <=> dADP. Reaction R02017.
2) dADP <=> dATP. ATP + dADP <=> ADP + dATP (R01137, EC 2.7.4.6). Catalysed by nucleoside-diphosphate kinase: ndk.
3) New starting compound: GDP <=> dGDP. Reaction R02019.
4) dGDP <=> dGTP. ATP + dGDP <=> ADP + dGTP (R01857, EC 2.7.4.6). Catalysed by nucleoside-diphosphate kinase: ndk.
5) New starting compound: CDP <=> dCDP. Reaction R02024.
6) dCDP <=> dCTP. ATP + dCDP <=> ADP + dCTP (R02326, EC 2.7.4.6). Catalysed by nucleoside-diphosphate kinase: ndk.
7) New starting compound: UDP <=> dUDP. Reaction R02018.
8) dUDP <=> dUTP. Reaction R02331 (ndk), as in step 2 of module M00938.

Glycolysis, core module involving three-carbon compounds (module M00002, partly present)
1) Glycerone phosphate <=> D-Glyceraldehyde 3-phosphate. D-Glyceraldehyde 3-phosphate <=> Glycerone phosphate (R01015, EC 5.3.1.1). Catalysed by triosephosphate isomerase (TIM): tpiA (N2A41_10440).
2) D-Glyceraldehyde 3-phosphate <=> 3-Phospho-D-glyceroyl phosphate. D-Glyceraldehyde 3-phosphate + Orthophosphate + NAD+ <=> 3-Phospho-D-glyceroyl phosphate + NADH + H+ (R01061, EC 1.2.1.12). Catalysed by glyceraldehyde 3-phosphate dehydrogenase (phosphorylating): gap (N2A41_17950).
3) 3-Phospho-D-glyceroyl phosphate <=> 3-Phospho-D-glycerate. Reaction R01512.
4) 3-Phospho-D-glycerate <=> 2-Phospho-D-glycerate. 2-Phospho-D-glycerate <=> 3-Phospho-D-glycerate (R01518, EC 5.4.2.11). Catalysed by 2,3-bisphosphoglycerate-dependent phosphoglycerate mutase: N2A41_11235.
5) 2-Phospho-D-glycerate <=> Phosphoenolpyruvate. Reaction R00658.
6) Phosphoenolpyruvate <=> Pyruvate. ATP + Pyruvate <=> ADP + Phosphoenolpyruvate (R00200, EC 2.7.1.40). Catalysed by pyruvate kinase: pyk (N2A41_18200).

Leucine biosynthesis, 2-oxoisovalerate => 2-oxoisocaproate (module M00432, partly present)
1) 3-Methyl-2-oxobutanoic acid + Acetyl-CoA <=> alpha-Isopropylmalate. alpha-Isopropylmalate + CoA <=> Acetyl-CoA + 3-Methyl-2-oxobutanoic acid + H2O (R01213, EC 2.3.3.13). Catalysed by 2-isopropylmalate synthase: cimA (N2A41_06490), leuA (N2A41_15325).
2) alpha-Isopropylmalate => (2R,3S)-3-Isopropylmalate. alpha-Isopropylmalate <=> 2-Isopropylmaleate + H2O (R03968, EC 4.2.1.33). Catalysed by 3-isopropylmalate/(R)-2-methylmalate dehydratase small subunit: leuD (N2A41_22050). Then: (2R,3S)-3-Isopropylmalate <=> 2-Isopropylmaleate + H2O (R04001, EC 4.2.1.33). Catalysed by 3-isopropylmalate/(R)-2-methylmalate dehydratase small subunit: leuD.
3) (2R,3S)-3-Isopropylmalate <=> 4-Methyl-2-oxopentanoate. (2R,3S)-3-Isopropylmalate + NAD+ <=> (2S)-2-Isopropyl-3-oxosuccinate + NADH + H+ (R04426, EC 1.1.1.85). Catalysed by 3-isopropylmalate dehydrogenase: leuB (N2A41_22060). Then: 4-Methyl-2-oxopentanoate + CO2 <=> (2S)-2-Isopropyl-3-oxosuccinate (R01652). Non-enzymatic.

Proline metabolism (module M00972, partly present)
1) L-Ornithine <=> L-Glutamate 5-semialdehyde. L-Ornithine + 2-Oxoglutarate <=> L-Glutamate 5-semialdehyde + L-Glutamate (R00667, EC 2.6.1.13). Catalysed by ornithine--oxo-acid transaminase: rocD (N2A41_20725).
2) L-Glutamate 5-semialdehyde <=> (S)-1-Pyrroline-5-carboxylate. L-Glutamate 5-semialdehyde <=> (S)-1-Pyrroline-5-carboxylate + H2O (R03314). Non-enzymatic.
3) (S)-1-Pyrroline-5-carboxylate <=> L-Proline. L-Proline + NAD+ <=> (S)-1-Pyrroline-5-carboxylate + NADH + H+ (R01248, EC 1.5.1.2). Catalysed by pyrroline-5-carboxylate reductase: proC (N2A41_15050). Alternatively: L-Proline + NADP+ <=> (S)-1-Pyrroline-5-carboxylate + NADPH + H+ (R01251, EC 1.5.1.2). Catalysed by pyrroline-5-carboxylate reductase: proC.
4) L-Proline <=> (S)-1-Pyrroline-5-carboxylate. Reaction R01253 (putA), as in step 1 of module M00970.

Histidine degradation, histidine => N-formiminoglutamate => glutamate (module M00045, partly present)
1) L-Histidine <=> Urocanate. Reaction R01168.
2) Urocanate <=> 4-Imidazolone-5-propanoate. 4-Imidazolone-5-propanoate <=> Urocanate + H2O (R02914, EC 4.2.1.49). Catalysed by urocanate hydratase: N2A41_30205.
3) 4-Imidazolone-5-propanoate <=> N-Formimino-L-glutamate. 4-Imidazolone-5-propanoate + H2O <=> N-Formimino-L-glutamate (R02288, EC 3.5.2.7). Catalysed by imidazolonepropionase: hutI (N2A41_30220).
4) N-Formimino-L-glutamate <=> N-Formyl-L-glutamate. Reaction R02286.
5) N-Formyl-L-glutamate <=> L-Glutamate. N-Formyl-L-glutamate + H2O <=> Formate + L-Glutamate (R00525, EC 3.5.1.68). Catalysed by N-formylglutamate deformylase: hutG (N2A41_30210).

Threonine biosynthesis, aspartate => homoserine => threonine (module M00018, partly present)
1) L-Aspartate <=> 4-Phospho-L-aspartate. Reaction R00480.
2) 4-Phospho-L-aspartate <=> L-Aspartate 4-semialdehyde. Reaction R02291 (N2A41_22095), as in step 2 of module M00016.
3) L-Aspartate 4-semialdehyde <=> L-Homoserine. Reaction R01773 or R01775.
4) L-Homoserine <=> O-Phospho-L-homoserine. ATP + L-Homoserine <=> ADP + O-Phospho-L-homoserine (R01771, EC 2.7.1.39). Catalysed by homoserine kinase type II: N2A41_03380.
5) O-Phospho-L-homoserine <=> L-Threonine. O-Phospho-L-homoserine + H2O <=> L-Threonine + Orthophosphate (R01466, EC 4.2.3.1). Catalysed by threonine synthase: thrC (N2A41_03570).

Glycine cleavage system (module M00621, partly present)
1) Glycine + Lipoylprotein <=> [Protein]-S8-aminomethyldihydrolipoyllysine + CO2. Reaction R03425.
2) [Protein]-S8-aminomethyldihydrolipoyllysine + Tetrahydrofolate <=> Dihydrolipoylprotein + 5,10-Methylenetetrahydrofolate + Ammonia (R04125, EC 2.1.2.10). Catalysed by glycine cleavage system T protein (aminomethyltransferase): gcvT (N2A41_10750).
3) Dihydrolipoylprotein <=> Lipoylprotein. Dihydrolipoylprotein + NAD+ <=> Lipoylprotein + NADH + H+ (R03815, EC 1.8.1.4). Catalysed by dihydrolipoyl dehydrogenase: lpdA.
4) From the substrate of step 2: Glycine + Tetrahydrofolate <=> Ammonia + 5,10-Methylenetetrahydrofolate. Glycine + Tetrahydrofolate + NAD+ <=> 5,10-Methylenetetrahydrofolate + Ammonia + CO2 + NADH + H+ (R01221, EC 1.4.1.27). Catalysed by dihydrolipoyl dehydrogenase: lpdA; glycine cleavage system T protein (aminomethyltransferase): gcvT; glycine cleavage system H protein: gcvH (N2A41_10755).

Guanine ribonucleotide degradation, GMP => Urate (module M00959, partly present)
1) GMP <=> Guanosine. GMP + H2O <=> Guanosine + Orthophosphate (R01227, EC 3.1.3.5). Catalysed by 5'/3'-nucleotidase: surE (N2A41_08655).
2) Guanosine <=> Guanine. Reaction R02147.
3) Guanine <=> Xanthine. Guanine + H2O <=> Xanthine + Ammonia (R01676, EC 3.5.4.3). Catalysed by guanine deaminase: guaD (N2A41_15675).
4) Xanthine <=> Urate. Xanthine + NAD+ + H2O <=> Urate + NADH + H+ (R02103, EC 1.17.1.4). Catalysed by xanthine dehydrogenase YagT iron-sulfur-binding subunit: paoA (N2A41_25340).

Ectoine degradation, ectoine => aspartate (module M00919, partly present)
1) Ectoine <=> N(alpha)-Acetyl-L-2,4-diaminobutyrate. Ectoine + H2O <=> N(alpha)-Acetyl-L-2,4-diaminobutyrate (R09800, EC 3.5.4.44). Catalysed by ectoine hydrolase: doeA (N2A41_24365).
2) N(alpha)-Acetyl-L-2,4-diaminobutyrate <=> L-2,4-Diaminobutanoate. N(alpha)-Acetyl-L-2,4-diaminobutyrate + H2O <=> L-2,4-Diaminobutanoate + Acetate (R09801, EC 3.5.1.125). Catalysed by N2-acetyl-L-2,4-diaminobutanoate deacetylase: doeB (N2A41_24370).
3) L-2,4-Diaminobutanoate <=> L-Aspartate 4-semialdehyde. Reaction R06977.
4) L-Aspartate 4-semialdehyde <=> L-Aspartate. Reaction R09805.

UDP-MurNAc biosynthesis, anhMurNAc => UDP-MurNAc (module M00996, partly present)
1) 1,6-Anhydro-N-acetyl-beta-muramate <=> N-Acetylmuramic acid 6-phosphate. Reaction R12755.
2) N-Acetylmuramic acid 6-phosphate <=> N-Acetylmuramate. Reaction R11785.
3) N-Acetylmuramate <=> N-Acetylmuramic acid alpha-1-phosphate. N-Acetylmuramate + ATP <=> N-Acetylmuramic acid alpha-1-phosphate + ADP (R11024, EC 2.7.1.221). Catalysed by N-acetylmuramate 1-kinase: tsaE (N2A41_22370).
4) N-Acetylmuramic acid alpha-1-phosphate <=> UDP-N-acetylmuramate. N-Acetylmuramic acid alpha-1-phosphate + UTP <=> UDP-N-acetylmuramate + Diphosphate (R11025, EC 2.7.7.99). Catalysed by N-acetyl-alpha-D-muramate 1-phosphate uridylyltransferase: N2A41_22365.

Further reactions
- Acetyl-[acyl-carrier protein] + Malonyl-[acyl-carrier protein] <=> Acetoacetyl-[acp]. Acetyl-[acyl-carrier protein] + Malonyl-[acyl-carrier protein] <=> Acetoacetyl-[acp] + CO2 + Acyl-carrier protein (R04355, EC 2.3.1.179, 2.3.1.41). Catalysed by 3-oxoacyl-[acyl-carrier-protein] synthase I: fabB (N2A41_22830); 3-oxoacyl-[acyl-carrier-protein] synthase II: N2A41_11875.
- (3R)-3-Hydroxybutanoyl-[acyl-carrier protein] <=> But-2-enoyl-[acyl-carrier protein]. (3R)-3-Hydroxybutanoyl-[acyl-carrier protein] <=> But-2-enoyl-[acyl-carrier protein] + H2O (R04428, EC 4.2.1.59). Catalysed by 3-hydroxyacyl-[acyl-carrier protein] dehydratase / trans-2-decenoyl-[acyl-carrier protein] isomerase: fabA (N2A41_22825).
- But-2-enoyl-[acyl-carrier protein] <=> Butyryl-[acp]. Butyryl-[acp] + NAD+ <=> But-2-enoyl-[acyl-carrier protein] + NADH + H+ (R04429, EC 1.3.1.9). Catalysed by enoyl-[acyl-carrier protein] reductase I: fabI (N2A41_03270), fabI (N2A41_22835).
- But-2-enoyl-[acyl-carrier protein] <=> Butyryl-[acp]. Butyryl-[acp] + NADP+ <=> But-2-enoyl-[acyl-carrier protein] + NADPH + H+ (R04430, EC 1.3.1.10). Catalysed by enoyl-[acyl-carrier protein] reductase I: fabI.
- Butyryl-[acp] + Malonyl-[acyl-carrier protein] <=> 3-Oxohexanoyl-[acp]. Butyryl-[acp] + Malonyl-[acyl-carrier protein] <=> 3-Oxohexanoyl-[acp] + CO2 + Acyl-carrier protein (R04952, EC 2.3.1.179, 2.3.1.41). Catalysed by 3-oxoacyl-[acyl-carrier-protein] synthase I: fabB; 3-oxoacyl-[acyl-carrier-protein] synthase II: N2A41_11875.
- (3R)-3-Hydroxyhexanoyl-[acyl-carrier protein] <=> trans-Hex-2-enoyl-[acp]. (3R)-3-Hydroxyhexanoyl-[acyl-carrier protein] <=> trans-Hex-2-enoyl-[acp] + H2O (R04954, EC 4.2.1.59). Catalysed by 3-hydroxyacyl-[acyl-carrier protein] dehydratase / trans-2-decenoyl-[acyl-carrier protein] isomerase: fabA.
- trans-Hex-2-enoyl-[acp] <=> Hexanoyl-[acp]. Hexanoyl-[acp] + NAD+ <=> trans-Hex-2-enoyl-[acp] + NADH + H+ (R04955, EC 1.3.1.9). Catalysed by enoyl-[acyl-carrier protein] reductase I: fabI.
- trans-Hex-2-enoyl-[acp] <=> Hexanoyl-[acp]. Hexanoyl-[acp] + NADP+ <=> trans-Hex-2-enoyl-[acp] + NADPH + H+ (R04956, EC 1.3.1.10). Catalysed by enoyl-[acyl-carrier protein] reductase I: fabI.
- Hexanoyl-[acp] + Malonyl-[acyl-carrier protein] <=> 3-Oxooctanoyl-[acp]. Hexanoyl-[acp] + Malonyl-[acyl-carrier protein] <=> 3-Oxooctanoyl-[acp] + CO2 + Acyl-carrier protein (R04957, EC 2.3.1.179, 2.3.1.41). Catalysed by 3-oxoacyl-[acyl-carrier-protein] synthase I: fabB; 3-oxoacyl-[acyl-carrier-protein] synthase II: N2A41_11875.
- (3R)-3-Hydroxyoctanoyl-[acyl-carrier protein] <=> trans-Oct-2-enoyl-[acp]. (3R)-3-Hydroxyoctanoyl-[acyl-carrier protein] <=> trans-Oct-2-enoyl-[acp] + H2O (R04537, EC 4.2.1.59). Catalysed by 3-hydroxyacyl-[acyl-carrier protein] dehydratase / trans-2-decenoyl-[acyl-carrier protein] isomerase: fabA.
- trans-Oct-2-enoyl-[acp] <=> Octanoyl-[acp]. Octanoyl-[acp] + NAD+ <=> trans-Oct-2-enoyl-[acp] + NADH + H+ (R04958, EC 1.3.1.9). Catalysed by enoyl-[acyl-carrier protein] reductase I: fabI.
- trans-Oct-2-enoyl-[acp] <=> Octanoyl-[acp]. Octanoyl-[acp] + NADP+ <=> trans-Oct-2-enoyl-[acp] + NADPH + H+ (R04959, EC 1.3.1.10). Catalysed by enoyl-[acyl-carrier protein] reductase I: fabI.
- Octanoyl-[acp] + Malonyl-[acyl-carrier protein] <=> 3-Oxodecanoyl-[acp]. Octanoyl-[acp] + Malonyl-[acyl-carrier protein] <=> 3-Oxodecanoyl-[acp] + CO2 + Acyl-carrier protein (R04960, EC 2.3.1.179, 2.3.1.41). Catalysed by 3-oxoacyl-[acyl-carrier-protein] synthase I: fabB; 3-oxoacyl-[acyl-carrier-protein] synthase II: N2A41_11875.
- (3R)-3-Hydroxydecanoyl-[acyl-carrier protein] <=> trans-Dec-2-enoyl-[acp]. (3R)-3-Hydroxydecanoyl-[acyl-carrier protein] <=> trans-Dec-2-enoyl-[acp] + H2O (R04535, EC 4.2.1.59). Catalysed by 3-hydroxyacyl-[acyl-carrier protein] dehydratase / trans-2-decenoyl-[acyl-carrier protein] isomerase: fabA.
- trans-Dec-2-enoyl-[acp] <=> Decanoyl-[acp]. Decanoyl-[acp] + NAD+ <=> trans-Dec-2-enoyl-[acp] + NADH + H+ (R04961, EC 1.3.1.9). Catalysed by enoyl-[acyl-carrier protein] reductase I: fabI.
- trans-Dec-2-enoyl-[acp] <=> Decanoyl-[acp]. Decanoyl-[acp] + NADP+ <=> trans-Dec-2-enoyl-[acp] + NADPH + H+ (R04962, EC 1.3.1.10). Catalysed by enoyl-[acyl-carrier protein] reductase I: fabI.
- Decanoyl-[acp] + Malonyl-[acyl-carrier protein] <=> 3-Oxododecanoyl-[acp]. Decanoyl-[acp] + Malonyl-[acyl-carrier protein] <=> 3-Oxododecanoyl-[acp] + CO2 + Acyl-carrier protein (R04963, EC 2.3.1.179, 2.3.1.41). Catalysed by 3-oxoacyl-[acyl-carrier-protein] synthase I: fabB; 3-oxoacyl-[acyl-carrier-protein] synthase II: N2A41_11875.
- (3R)-3-Hydroxydodecanoyl-[acyl-carrier protein] <=> trans-Dodec-2-enoyl-[acp]. (3R)-3-Hydroxydodecanoyl-[acyl-carrier protein] <=> trans-Dodec-2-enoyl-[acp] + H2O (R04965, EC 4.2.1.59). Catalysed by 3-hydroxyacyl-[acyl-carrier protein] dehydratase / trans-2-decenoyl-[acyl-carrier protein] isomerase: fabA.
- trans-Dodec-2-enoyl-[acp] <=> Dodecanoyl-[acyl-carrier protein]. Dodecanoyl-[acyl-carrier protein] + NAD+ <=> trans-Dodec-2-enoyl-[acp] + NADH + H+ (R04724, EC 1.3.1.9). Catalysed by enoyl-[acyl-carrier protein] reductase I: fabI.
- trans-Dodec-2-enoyl-[acp] <=> Dodecanoyl-[acyl-carrier protein]. Dodecanoyl-[acyl-carrier protein] + NADP+ <=> trans-Dodec-2-enoyl-[acp] + NADPH + H+ (R04725, EC 1.3.1.10). Catalysed by enoyl-[acyl-carrier protein] reductase I: fabI.
- Dodecanoyl-[acyl-carrier protein] + Malonyl-[acyl-carrier protein] <=> 3-Oxotetradecanoyl-[acp]. Dodecanoyl-[acyl-carrier protein] + Malonyl-[acyl-carrier protein] <=> 3-Oxotetradecanoyl-[acp] + CO2 + Acyl-carrier protein (R04726, EC 2.3.1.179, 2.3.1.41). Catalysed by 3-oxoacyl-[acyl-carrier-protein] synthase I: fabB; 3-oxoacyl-[acyl-carrier-protein] synthase II: N2A41_11875.
- (3R)-3-Hydroxytetradecanoyl-[acyl-carrier protein] <=> trans-Tetradec-2-enoyl-[acp]. (3R)-3-Hydroxytetradecanoyl-[acyl-carrier protein] <=> trans-Tetradec-2-enoyl-[acp] + H2O (R04568, EC 4.2.1.59). Catalysed by 3-hydroxyacyl-[acyl-carrier protein] dehydratase / trans-2-decenoyl-[acyl-carrier protein] isomerase: fabA.
- trans-Tetradec-2-enoyl-[acp] <=> Tetradecanoyl-[acp]. Tetradecanoyl-[acp] + NAD+ <=> trans-Tetradec-2-enoyl-[acp] + NADH + H+ (R04966, EC 1.3.1.9). Catalysed by enoyl-[acyl-carrier protein] reductase I: fabI.
- trans-Tetradec-2-enoyl-[acp] <=> Tetradecanoyl-[acp]. Tetradecanoyl-[acp] + NADP+ <=> trans-Tetradec-2-enoyl-[acp] + NADPH + H+ (R04967, EC 1.3.1.10). Catalysed by enoyl-[acyl-carrier protein] reductase I: fabI.
- Tetradecanoyl-[acp] + Malonyl-[acyl-carrier protein] <=> 3-Oxohexadecanoyl-[acp]. Tetradecanoyl-[acp] + Malonyl-[acyl-carrier protein] <=> 3-Oxohexadecanoyl-[acp] + CO2 + Acyl-carrier protein (R04968, EC 2.3.1.179, 2.3.1.41). Catalysed by 3-oxoacyl-[acyl-carrier-protein] synthase I: fabB; 3-oxoacyl-[acyl-carrier-protein] synthase II: N2A41_11875.
- (3R)-3-Hydroxypalmitoyl-[acyl-carrier protein] <=> trans-Hexadec-2-enoyl-[acp]. (3R)-3-Hydroxypalmitoyl-[acyl-carrier protein] <=> trans-Hexadec-2-enoyl-[acp] + H2O (R04544, EC 4.2.1.59). Catalysed by 3-hydroxyacyl-[acyl-carrier protein] dehydratase / trans-2-decenoyl-[acyl-carrier protein] isomerase: fabA.
- trans-Hexadec-2-enoyl-[acp] <=> Hexadecanoyl-[acp]. Hexadecanoyl-[acp] + NAD+ <=> trans-Hexadec-2-enoyl-[acp] + NADH + H+ (R04969, EC 1.3.1.9). Catalysed by enoyl-[acyl-carrier protein] reductase I: fabI.
- trans-Hexadec-2-enoyl-[acp] <=> Hexadecanoyl-[acp]. Hexadecanoyl-[acp] + NADP+ <=> trans-Hexadec-2-enoyl-[acp] + NADPH + H+ (R04970, EC 1.3.1.10). Catalysed by enoyl-[acyl-carrier protein] reductase I: fabI.
- Acetyl-CoA <=> Malonyl-CoA. ATP + Acetyl-CoA + HCO3- <=> ADP + Orthophosphate + Malonyl-CoA (R00742, EC 6.4.1.2). Catalysed by acetyl-CoA carboxylase carboxyl transferase subunit beta: accD (N2A41_22340).
- (R)-Methylmalonyl-CoA <=> Succinyl-CoA (R00833, EC 5.4.99.2). Catalysed by methylmalonyl-CoA mutase: scpA (N2A41_28135).
- Pyruvate <=> Phosphoenolpyruvate. ATP + Pyruvate + Orthophosphate <=> AMP + Phosphoenolpyruvate + Diphosphate (R00206, EC 2.7.9.1). Catalysed by pyruvate, orthophosphate dikinase: ppdK (N2A41_03690).
- Pyruvate <=> Oxaloacetate. ATP + Pyruvate + HCO3- <=> ADP + Orthophosphate + Oxaloacetate (R00344, EC 6.4.1.1). Catalysed by pyruvate carboxylase: pyc (N2A41_21770).
- 2-Oxoglutarate <=> L-Glutamate. L-Glutamate + NADP+ + H2O <=> 2-Oxoglutarate + Ammonia + NADPH + H+ (R00248, EC 1.4.1.13). Catalysed by glutamate synthase (NADPH) large chain: gltB (N2A41_18330).
- D-Glyceraldehyde 3-phosphate + Glycerone phosphate <=> D-Fructose 1,6-bisphosphate. D-Fructose 1,6-bisphosphate <=> Glycerone phosphate + D-Glyceraldehyde 3-phosphate (R01068, EC 4.1.2.13). Catalysed by fructose-bisphosphate aldolase, class I: N2A41_17975.
- D-Erythrose 4-phosphate + Glycerone phosphate <=> Sedoheptulose 1,7-bisphosphate. Sedoheptulose 1,7-bisphosphate <=> Glycerone phosphate + D-Erythrose 4-phosphate (R01829, EC 4.1.2.13). Catalysed by fructose-bisphosphate aldolase, class I: N2A41_17975.
- 7,8-Dihydroneopterin <=> 6-(Hydroxymethyl)-7,8-dihydropterin. 7,8-Dihydroneopterin <=> Glycolaldehyde + 6-(Hydroxymethyl)-7,8-dihydropterin (R03504, EC 4.1.2.25). Catalysed by 7,8-dihydroneopterin aldolase/epimerase/oxygenase: folB (N2A41_11155).
- 6-(Hydroxymethyl)-7,8-dihydropterin <=> 6-Hydroxymethyl-7,8-dihydropterin diphosphate. ATP + 6-(Hydroxymethyl)-7,8-dihydropterin <=> AMP + 6-Hydroxymethyl-7,8-dihydropterin diphosphate (R03503, EC 2.7.6.3). Catalysed by 2-amino-4-hydroxy-6-hydroxymethyldihydropteridine diphosphokinase: folK (N2A41_11150).
- 6-(Hydroxymethyl)-7,8-dihydropterin <=> Dihydropteroate. 6-(Hydroxymethyl)-7,8-dihydropterin + 4-Aminobenzoate <=> Dihydropteroate + H2O (R03066, EC 2.5.1.15). Catalysed by dihydropteroate synthase: folP (N2A41_11160).
- 6-Hydroxymethyl-7,8-dihydropterin diphosphate <=> Dihydropteroate. 6-Hydroxymethyl-7,8-dihydropterin diphosphate + 4-Aminobenzoate <=> Diphosphate + Dihydropteroate (R03067, EC 2.5.1.15). Catalysed by dihydropteroate synthase: folP.
- L-Methionine <=> S-Adenosyl-L-methionine. Orthophosphate + Diphosphate + S-Adenosyl-L-methionine <=> ATP + L-Methionine + H2O (R00177, EC 2.5.1.6). Catalysed by S-adenosylmethionine synthetase: metK (N2A41_00070).
- Cobalt-sirohydrochlorin <=> Cobalt-factor III. Cobalt-sirohydrochlorin + S-Adenosyl-L-methionine <=> Cobalt-factor III + S-Adenosyl-L-homocysteine (R05808, EC 2.1.1.151). Catalysed by precorrin-2/cobalt-factor-2 C20-methyltransferase: N2A41_31660.
- Cobalt-precorrin 4 <=> Cobalt-precorrin 5A. Cobalt-precorrin 4 + S-Adenosyl-L-methionine <=> Cobalt-precorrin 5A + S-Adenosyl-L-homocysteine (R05810, EC 2.1.1.271). Catalysed by precorrin-4/cobalt-precorrin-4 C11-methyltransferase: cobM.
- Cobalt-dihydro-precorrin 6 <=> Cobalt-precorrin 7. Cobalt-dihydro-precorrin 6 + S-Adenosyl-L-methionine <=> Cobalt-precorrin 7 + S-Adenosyl-L-homocysteine + CO2 (R07774, EC 2.1.1.196). Catalysed by precorrin-6B C5,15-methyltransferase / cobalt-precorrin-6B C5,C15-methyltransferase: cbiE.
- Cobalt-precorrin 7 <=> Cobalt-precorrin 8. Cobalt-precorrin 7 + S-Adenosyl-L-methionine <=> Cobalt-precorrin 8 + S-Adenosyl-L-homocysteine (R07775, EC 2.1.1.289). Catalysed by precorrin-6B C5,15-methyltransferase / cobalt-precorrin-6B C5,C15-methyltransferase: cbiE.
- Cobalt-precorrin 8 <=> Cobyrinate (R05814, EC 5.4.99.60). Catalysed by precorrin-8X/cobalt-precorrin-8 methylmutase: N2A41_31665.
- Cobyrinate <=> Cob(II)yrinate a,c diamide. Cobyrinate + 2 L-Glutamine + 2 ATP + 2 H2O <=> Cob(II)yrinate a,c diamide + 2 L-Glutamate + 2 ADP + 2 Orthophosphate (R05815, EC 6.3.5.11). Catalysed by cobyrinic acid a,c-diamide synthase: N2A41_11920.
- (S)-2-Hydroxyglutarate <=> 2-Oxoglutarate. (S)-2-Hydroxyglutarate + Quinone <=> 2-Oxoglutarate + Hydroquinone (R12217, EC 1.1.5.13). Catalysed by (S)-2-hydroxyglutarate dehydrogenase: lhgO (N2A41_28210).
- Glycolate + Oxygen <=> Glyoxylate + Hydrogen peroxide (R00475, EC 1.1.3.15). Catalysed by glycolate dehydrogenase FAD-binding subunit: glcE (N2A41_02515).
- Malonyl-[acp] methyl ester <=> 3-Ketoglutaryl-[acp] methyl ester. Malonyl-[acp] methyl ester + Malonyl-[acyl-carrier protein] <=> 3-Ketoglutaryl-[acp] methyl ester + CO2 + Acyl-carrier protein (R10115, EC 2.3.1.179, 2.3.1.41). Catalysed by 3-oxoacyl-[acyl-carrier-protein] synthase I: fabB; 3-oxoacyl-[acyl-carrier-protein] synthase II: N2A41_11875.
- Enoylglutaryl-[acp] methyl ester <=> Glutaryl-[acp] methyl ester. Enoylglutaryl-[acp] methyl ester + NADPH + H+ <=> Glutaryl-[acp] methyl ester + NADP+ (R10118, EC 1.3.1.10). Catalysed by enoyl-[acyl-carrier protein] reductase I: fabI.
- Glutaryl-[acp] methyl ester <=> 3-Ketopimeloyl-[acp] methyl ester. Glutaryl-[acp] methyl ester + Malonyl-[acyl-carrier protein] <=> 3-Ketopimeloyl-[acp] methyl ester + CO2 + Acyl-carrier protein (R10119, EC 2.3.1.179, 2.3.1.41). Catalysed by 3-oxoacyl-[acyl-carrier-protein] synthase I: fabB; 3-oxoacyl-[acyl-carrier-protein] synthase II: N2A41_11875.
- Enoylpimeloyl-[acp] methyl ester <=> Pimeloyl-[acyl-carrier protein] methyl ester. Enoylpimeloyl-[acp] methyl ester + NADPH + H+ <=> Pimeloyl-[acyl-carrier protein] methyl ester + NADP+ (R10122, EC 1.3.1.10). Catalysed by enoyl-[acyl-carrier protein] reductase I: fabI.
- GTP <=> 2,5-Diamino-6-(5-phospho-D-ribosylamino)pyrimidin-4(3H)-one. GTP + 4 H2O <=> Formate + 2,5-Diamino-6-(5-phospho-D-ribosylamino)pyrimidin-4(3H)-one + 2 Orthophosphate (R00425, EC 3.5.4.25). Catalysed by 3,4-dihydroxy 2-butanone 4-phosphate synthase / GTP cyclohydrolase II: ribB (N2A41_03235).
